A KEGG organism pathway
Organism: Burkholderia pseudomallei MSHR511 (Prokaryotes > Bacteria > Betaproteobacteria > Burkholderia)
The steps and any description are KEGG's general ones. This genome's genes are matched to them by orthology.

Genes:
- BBQ_1086: cyclophilin type peptidyl-prolyl cis-trans isomerase/CLD family protein [K03767; EC 5.2.1.8]

Name of this pathway: Viral life cycle - HIV-1 - Burkholderia pseudomallei MSHR511
KEGG pathway bpsm03250
Class: Genetic Information Processing > Information processing in viruses
